MetaCyc:nitrogen remobilization from senescing leaves in Arabidopsis thaliana
Subsystem of Model Exported from COBRA Toolbox (emilpaulitz/PCM), a genome-scale metabolic model of Arabidopsis thaliana. It holds 4 reactions and 5 genes.

- Adenosine 5-triphosphate + Orthophosphate + Pyruvate -> Diphosphate, Pyrophosphate + Adenosine 5-monophosphate + Phosphoenolpyruvate + H+, proton in the chloroplast. ATP:pyruvate,phosphate phosphotransferase (EC 2.7.9.1), encoded by lcl_JAAGAX010000016.1_prot_KAF2287761.1_2489. Rhea 10756, 10757; KEGG R00206; MetaNetX MNXR103107.
- alpha-Ketoglutarate, 2-Oxoglutarate + Glutamine + 2 H+, proton + 2 Reduced ferredoxin -> 2 Glutamate + 2 Oxidized ferredoxin in the chloroplast. L-glutamate:ferredoxin oxidoreductase (transaminating) (EC 1.4.7.1), encoded by lcl_JAAGAX010000006.1_prot_KAF2312136.1_1760. KEGG R00021; MetaNetX MNXR100245.
- H2O, water + [FA0705] CoA 2:0 [Acetyl coenzyme A] + Oxaloacetate -> CoA + H+, proton + Citrate in the chloroplast. acetyl-CoA:oxaloacetate C-acetyltransferase (thioester-hydrolysing) (EC 2.3.3.1, 2.3.3.3, 2.3.3.5, 2.3.3.16), encoded by lcl_JAAGAX010000013.1_prot_KAF2293667.1_2477. Rhea 16845, 16846; KEGG R00351; MetaNetX MNXR190844.
- Citrate <-> H2O, water + cis-Aconitate in the chloroplast. citrate hydro-lyase (cis-aconitate-forming) (EC 4.2.1.3), encoded by lcl_JAAGAX010000006.1_prot_KAF2312456.1_358 or lcl_JAAGAX010000008.1_prot_KAF2306305.1_2359. Rhea 10228, 10229; KEGG R01325; MetaNetX MNXR154367.

Genes: lcl_JAAGAX010000006.1_prot_KAF2312136.1_1760, lcl_JAAGAX010000016.1_prot_KAF2287761.1_2489, lcl_JAAGAX010000013.1_prot_KAF2293667.1_2477, lcl_JAAGAX010000006.1_prot_KAF2312456.1_358, lcl_JAAGAX010000008.1_prot_KAF2306305.1_2359